Organism: Bos taurus
Category: Metabolic

Description:
A triglyceride (TG, triacylglycerol, TAG, or triacylglyceride) is an ester derived from glycerol and three fatty acids. Triglycerides are the main constituents of body fat in humans and other animals, as well as vegetable fat. They are also present in the blood to enable the bidirectional transference of adipose fat and blood glucose from the liver, and are a major component of human skin oils (Wikipedia). De novo biosynthesis of triglycerides is also known as the phosphatidic acid pathway, and it is mainly associated with the liver and adipose tissue. All membrane-localized enzymes are coloured dark green in the image. First, dihydroxyacetone phosphate (or glycerone phosphate) from glycolysis is used by the cytosolic enzyme glycerol-3-phosphate dehydrogenase [NAD(+)] to synthesize sn-glycerol 3-phosphate. Second, the mitochondrial outer membrane enzyme glycerol-3-phosphate acyltransferase esterifies an acyl-group to the sn-1 position of sn-glycerol 3-phosphate to form 1-acyl-sn-glycerol 3-phosphate (lysophosphatidic acid or LPA). The next three steps are localized to the endoplasmic reticulum membrane. The enzyme 1-acyl-sn-glycerol-3-phosphate acyltransferase converts LPA into phosphatidic acid (1,2-diacyl-sn-glycerol 3-phosphate) by esterifying an acyl-group to the sn-2 position of the glycerol backbone. Next, magnesium-dependent phosphatidate phosphatase catalyzes the conversion of phosphatidic acid into diacylglycerol. Last, the enzyme diacylglycerol O-acyltransferase synthesizes triacylglycerol from diacylglycerol and a fatty acyl-CoA.

Reactions:
1. NADH + Dihydroxyacetone phosphate + Hydrogen Ion => NAD + Glycerol 3-phosphate; catalysed by Glycerol-3-phosphate dehydrogenase [NAD(+)], cytoplasmic (GPD1)
2. Glycerol 3-phosphate + cis-Vaccenoyl-CoA => Coenzyme A + LPA(18:1(11Z)/0:0); catalysed by Dihydroxyacetone phosphate acyltransferase (GNPAT)
3. Transport: LPA(18:1(11Z)/0:0) [Mitochondrial Outer Membrane] => LPA(18:1(11Z)/0:0) [Endoplasmic Reticulum Membrane]
4. Dihomo-gamma-Linolenoyl-CoA + LPA(18:1(11Z)/0:0) => Coenzyme A + PA(18:1(11Z)/20:3(8Z,11Z,14Z)); catalysed by 1-acyl-sn-glycerol-3-phosphate acyltransferase alpha (AGPAT1)
5. Water + PA(18:1(11Z)/20:3(8Z,11Z,14Z)) => DG(18:1(11Z)/20:3(8Z,11Z,14Z)/0:0) + Phosphate; catalysed by Lipin 1 (LPIN1)
6. Docosanoyl-CoA + DG(18:1(11Z)/20:3(8Z,11Z,14Z)/0:0) => Coenzyme A + TG(18:1(11Z)/20:3(8Z,11Z,14Z)/22:0); catalysed by Diacylglycerol O-acyltransferase 1 (DGAT1)

Linked pathways:
Glycolysis via Dihydroxyacetone phosphate

Proteins:
Glycerol-3-phosphate dehydrogenase [NAD(+)], cytoplasmic (GPD1, Q5EA88); Dihydroxyacetone phosphate acyltransferase (GNPAT, A4IF87); Lipin 1 (LPIN1, E1BPE8); Diacylglycerol O-acyltransferase 1 (DGAT1, Q8MK44); 1-acyl-sn-glycerol-3-phosphate acyltransferase alpha (AGPAT1, Q95JH2)

Metabolites:
Coenzyme A; DG(18:1(11Z)/20:3(8Z,11Z,14Z)/0:0); Dihomo-gamma-Linolenoyl-CoA; Dihydroxyacetone phosphate; Docosanoyl-CoA; Glycerol 3-phosphate; Hydrogen Ion; LPA(18:1(11Z)/0:0); NAD; NADH; PA(18:1(11Z)/20:3(8Z,11Z,14Z)); Phosphate; TG(18:1(11Z)/20:3(8Z,11Z,14Z)/22:0); Water; cis-Vaccenoyl-CoA

Pathway: De Novo Triacylglycerol Biosynthesis TG(18:1(11Z)/20:3(8Z,11Z,14Z)/22:0) (SMP0075039, PW076055)